Metabolite Repair in an organism or community that the file does not name
Subsystem of SRR9220428.asm1 (Gibbons-Lab/2021_microbiome_course_data), a genome-scale metabolic model of an organism or community that the file does not name. It holds 8 reactions and 2 genes.
The model file names no subsystems; reactions are grouped by the subsystem or pathway that their identifiers have in BiGG, VMH, KEGG or MetaCyc, so a group may be only a fragment of its pathway.

- H2O + NADH -> (R)-NADHX in the cytosol. NADH hydratase, encoded by k141_178_121 (can also be spontaneous).
- Adenosine 5'-(3-{5-[(2S)-5-carbamoyl-2-hydroxy-3,4-dihydropyridin-1-yl]-5-deoxy-?-D-ribofuranosyl} dihydrogen diphosphate) <-> (R)-NADHX in the cytosol. NADHX epimerase, encoded by k141_1_31.
- H2O + NADH -> Adenosine 5'-(3-{5-[(2S)-5-carbamoyl-2-hydroxy-3,4-dihydropyridin-1-yl]-5-deoxy-?-D-ribofuranosyl} dihydrogen diphosphate) in the cytosol. NADH hydratase, encoded by k141_178_121 (can also be spontaneous).
- ADP + Adenosine 5'-(3-{5-[(2S)-5-carbamoyl-2-hydroxy-3,4-dihydropyridin-1-yl]-5-deoxy-?-D-ribofuranosyl} dihydrogen diphosphate) -> AMP + H+ + NADH + Phosphate in the cytosol. NADHX dehydratase, encoded by k141_1_31.
- H2O + NADPH -> (R)-NADPHX in the cytosol. NADPH hydratase, encoded by k141_178_121 (can also be spontaneous).
- (R)-NADPHX <-> (S)-NADPHX in the cytosol. NADPHX epimerase, encoded by k141_1_31.
- ADP + (S)-NADPHX -> AMP + H+ + NADPH + Phosphate in the cytosol. NADPHX dehydratase, encoded by k141_1_31.
- H2O + NADPH -> (S)-NADPHX in the cytosol. NADPH hydratase, encoded by k141_178_121 (can also be spontaneous).

Genes: k141_178_121, k141_1_31